# Fatty acid metabolism - Trichomycterus rosablanca (part 1 of 2)
KEGG pathway trn01212
Organism: Trichomycterus rosablanca (Eukaryotes > Animals > Fishes > Siluriformes)
Genes are placed on KEGG's reference pathway by orthology. The organism may not use every step.
Class: Pathway map

Fatty acid biosynthesis, elongation (module M00083, complete in this genome)
(1) Acetyl-[acyl-carrier protein] + Malonyl-[acyl-carrier protein] => Acetoacetyl-[acp]. Acetyl-[acyl-carrier protein] + Malonyl-[acyl-carrier protein] <=> Acetoacetyl-[acp] + CO2 + Acyl-carrier protein (R04355, EC 2.3.1.179, 2.3.1.85). Catalysed by fatty acid synthase, animal type: fasn (134321300); 3-oxoacyl-[acyl-carrier-protein] synthase II: oxsm (134309180).
(2) Acetoacetyl-[acp] => (3R)-3-Hydroxybutanoyl-[acyl-carrier protein]. (3R)-3-Hydroxybutanoyl-[acyl-carrier protein] + NADP+ <=> Acetoacetyl-[acp] + NADPH + H+ (R04533, EC 2.3.1.85, 1.1.1.-). Catalysed by fatty acid synthase, animal type: fasn; carbonyl reductase 4 / 3-oxoacyl-[acyl-carrier protein] reductase beta subunit: cbr4 (134320593).
(3) (3R)-3-Hydroxybutanoyl-[acyl-carrier protein] => But-2-enoyl-[acyl-carrier protein]. (3R)-3-Hydroxybutanoyl-[acyl-carrier protein] <=> But-2-enoyl-[acyl-carrier protein] + H2O (R04428, EC 2.3.1.85, 4.2.1.-). Catalysed by fatty acid synthase, animal type: fasn; 3-hydroxyacyl-thioester dehydratase, animal type: 134301680.
(4) But-2-enoyl-[acyl-carrier protein] => Butyryl-[acp]. Butyryl-[acp] + NADP+ <=> But-2-enoyl-[acyl-carrier protein] + NADPH + H+ (R04430, EC 2.3.1.85, 1.3.1.-). Catalysed by fatty acid synthase, animal type: fasn; mitochondrial enoyl-[acyl-carrier protein] reductase / trans-2-enoyl-CoA reductase: mecr (134310556), 134319829.
(5) Butyryl-[acp] + Malonyl-[acyl-carrier protein] => 3-Oxohexanoyl-[acp]. Butyryl-[acp] + Malonyl-[acyl-carrier protein] <=> 3-Oxohexanoyl-[acp] + CO2 + Acyl-carrier protein (R04952, EC 2.3.1.179, 2.3.1.85). Catalysed by fatty acid synthase, animal type: fasn; 3-oxoacyl-[acyl-carrier-protein] synthase II: oxsm.
(6) 3-Oxohexanoyl-[acp] => (3R)-3-Hydroxyhexanoyl-[acyl-carrier protein]. (3R)-3-Hydroxyhexanoyl-[acyl-carrier protein] + NADP+ <=> 3-Oxohexanoyl-[acp] + NADPH + H+ (R04953, EC 2.3.1.85, 1.1.1.-). Catalysed by fatty acid synthase, animal type: fasn; carbonyl reductase 4 / 3-oxoacyl-[acyl-carrier protein] reductase beta subunit: cbr4.
(7) (3R)-3-Hydroxyhexanoyl-[acyl-carrier protein] => trans-Hex-2-enoyl-[acp]. (3R)-3-Hydroxyhexanoyl-[acyl-carrier protein] <=> trans-Hex-2-enoyl-[acp] + H2O (R04954, EC 2.3.1.85, 4.2.1.-). Catalysed by fatty acid synthase, animal type: fasn; 3-hydroxyacyl-thioester dehydratase, animal type: 134301680.
(8) trans-Hex-2-enoyl-[acp] => Hexanoyl-[acp]. Hexanoyl-[acp] + NADP+ <=> trans-Hex-2-enoyl-[acp] + NADPH + H+ (R04956, EC 2.3.1.85, 1.3.1.-). Catalysed by fatty acid synthase, animal type: fasn; mitochondrial enoyl-[acyl-carrier protein] reductase / trans-2-enoyl-CoA reductase: mecr, 134319829.
(9) Hexanoyl-[acp] + Malonyl-[acyl-carrier protein] => 3-Oxooctanoyl-[acp]. Hexanoyl-[acp] + Malonyl-[acyl-carrier protein] <=> 3-Oxooctanoyl-[acp] + CO2 + Acyl-carrier protein (R04957, EC 2.3.1.179, 2.3.1.85). Catalysed by fatty acid synthase, animal type: fasn; 3-oxoacyl-[acyl-carrier-protein] synthase II: oxsm.
(10) 3-Oxooctanoyl-[acp] => (3R)-3-Hydroxyoctanoyl-[acyl-carrier protein]. (3R)-3-Hydroxyoctanoyl-[acyl-carrier protein] + NADP+ <=> 3-Oxooctanoyl-[acp] + NADPH + H+ (R04536, EC 2.3.1.85, 1.1.1.-). Catalysed by fatty acid synthase, animal type: fasn; carbonyl reductase 4 / 3-oxoacyl-[acyl-carrier protein] reductase beta subunit: cbr4.
(11) (3R)-3-Hydroxyoctanoyl-[acyl-carrier protein] => trans-Oct-2-enoyl-[acp]. (3R)-3-Hydroxyoctanoyl-[acyl-carrier protein] <=> trans-Oct-2-enoyl-[acp] + H2O (R04537, EC 2.3.1.85, 4.2.1.-). Catalysed by fatty acid synthase, animal type: fasn; 3-hydroxyacyl-thioester dehydratase, animal type: 134301680.
(12) trans-Oct-2-enoyl-[acp] => Octanoyl-[acp]. Octanoyl-[acp] + NADP+ <=> trans-Oct-2-enoyl-[acp] + NADPH + H+ (R04959, EC 2.3.1.85, 1.3.1.-). Catalysed by fatty acid synthase, animal type: fasn; mitochondrial enoyl-[acyl-carrier protein] reductase / trans-2-enoyl-CoA reductase: mecr, 134319829.
(13) Octanoyl-[acp] + Malonyl-[acyl-carrier protein] => 3-Oxodecanoyl-[acp]. Octanoyl-[acp] + Malonyl-[acyl-carrier protein] <=> 3-Oxodecanoyl-[acp] + CO2 + Acyl-carrier protein (R04960, EC 2.3.1.179, 2.3.1.85). Catalysed by fatty acid synthase, animal type: fasn; 3-oxoacyl-[acyl-carrier-protein] synthase II: oxsm.
(14) 3-Oxodecanoyl-[acp] => (3R)-3-Hydroxydecanoyl-[acyl-carrier protein]. (3R)-3-Hydroxydecanoyl-[acyl-carrier protein] + NADP+ <=> 3-Oxodecanoyl-[acp] + NADPH (R04534, EC 2.3.1.85, 1.1.1.-). Catalysed by fatty acid synthase, animal type: fasn; carbonyl reductase 4 / 3-oxoacyl-[acyl-carrier protein] reductase beta subunit: cbr4.
(15) (3R)-3-Hydroxydecanoyl-[acyl-carrier protein] => trans-Dec-2-enoyl-[acp]. (3R)-3-Hydroxydecanoyl-[acyl-carrier protein] <=> trans-Dec-2-enoyl-[acp] + H2O (R04535, EC 2.3.1.85, 4.2.1.-). Catalysed by fatty acid synthase, animal type: fasn; 3-hydroxyacyl-thioester dehydratase, animal type: 134301680.
(16) trans-Dec-2-enoyl-[acp] => Decanoyl-[acp]. Decanoyl-[acp] + NADP+ <=> trans-Dec-2-enoyl-[acp] + NADPH + H+ (R04962, EC 2.3.1.85, 1.3.1.-). Catalysed by fatty acid synthase, animal type: fasn; mitochondrial enoyl-[acyl-carrier protein] reductase / trans-2-enoyl-CoA reductase: mecr, 134319829.
(17) Decanoyl-[acp] + Malonyl-[acyl-carrier protein] => 3-Oxododecanoyl-[acp]. Decanoyl-[acp] + Malonyl-[acyl-carrier protein] <=> 3-Oxododecanoyl-[acp] + CO2 + Acyl-carrier protein (R04963, EC 2.3.1.179, 2.3.1.85). Catalysed by fatty acid synthase, animal type: fasn; 3-oxoacyl-[acyl-carrier-protein] synthase II: oxsm.
(18) 3-Oxododecanoyl-[acp] => (3R)-3-Hydroxydodecanoyl-[acyl-carrier protein]. (3R)-3-Hydroxydodecanoyl-[acyl-carrier protein] + NADP+ <=> 3-Oxododecanoyl-[acp] + NADPH + H+ (R04964, EC 2.3.1.85, 1.1.1.-). Catalysed by fatty acid synthase, animal type: fasn; carbonyl reductase 4 / 3-oxoacyl-[acyl-carrier protein] reductase beta subunit: cbr4.
(19) (3R)-3-Hydroxydodecanoyl-[acyl-carrier protein] => trans-Dodec-2-enoyl-[acp]. (3R)-3-Hydroxydodecanoyl-[acyl-carrier protein] <=> trans-Dodec-2-enoyl-[acp] + H2O (R04965, EC 2.3.1.85, 4.2.1.-). Catalysed by fatty acid synthase, animal type: fasn; 3-hydroxyacyl-thioester dehydratase, animal type: 134301680.
(20) trans-Dodec-2-enoyl-[acp] => Dodecanoyl-[acyl-carrier protein]. Dodecanoyl-[acyl-carrier protein] + NADP+ <=> trans-Dodec-2-enoyl-[acp] + NADPH + H+ (R04725, EC 2.3.1.85, 1.3.1.-). Catalysed by fatty acid synthase, animal type: fasn; mitochondrial enoyl-[acyl-carrier protein] reductase / trans-2-enoyl-CoA reductase: mecr, 134319829.
(21) Dodecanoyl-[acyl-carrier protein] + Malonyl-[acyl-carrier protein] => 3-Oxotetradecanoyl-[acp]. Dodecanoyl-[acyl-carrier protein] + Malonyl-[acyl-carrier protein] <=> 3-Oxotetradecanoyl-[acp] + CO2 + Acyl-carrier protein (R04726, EC 2.3.1.179, 2.3.1.85). Catalysed by fatty acid synthase, animal type: fasn; 3-oxoacyl-[acyl-carrier-protein] synthase II: oxsm.
(22) 3-Oxotetradecanoyl-[acp] => (3R)-3-Hydroxytetradecanoyl-[acyl-carrier protein]. (3R)-3-Hydroxytetradecanoyl-[acyl-carrier protein] + NADP+ <=> 3-Oxotetradecanoyl-[acp] + NADPH + H+ (R04566, EC 2.3.1.85, 1.1.1.-). Catalysed by fatty acid synthase, animal type: fasn; carbonyl reductase 4 / 3-oxoacyl-[acyl-carrier protein] reductase beta subunit: cbr4.
(23) (3R)-3-Hydroxytetradecanoyl-[acyl-carrier protein] => trans-Tetradec-2-enoyl-[acp]. (3R)-3-Hydroxytetradecanoyl-[acyl-carrier protein] <=> trans-Tetradec-2-enoyl-[acp] + H2O (R04568, EC 2.3.1.85, 4.2.1.-). Catalysed by fatty acid synthase, animal type: fasn; 3-hydroxyacyl-thioester dehydratase, animal type: 134301680.
(24) trans-Tetradec-2-enoyl-[acp] => Tetradecanoyl-[acp]. Tetradecanoyl-[acp] + NADP+ <=> trans-Tetradec-2-enoyl-[acp] + NADPH + H+ (R04967, EC 2.3.1.85, 1.3.1.-). Catalysed by fatty acid synthase, animal type: fasn; mitochondrial enoyl-[acyl-carrier protein] reductase / trans-2-enoyl-CoA reductase: mecr, 134319829.
(25) Tetradecanoyl-[acp] + Malonyl-[acyl-carrier protein] => 3-Oxohexadecanoyl-[acp]. Tetradecanoyl-[acp] + Malonyl-[acyl-carrier protein] <=> 3-Oxohexadecanoyl-[acp] + CO2 + Acyl-carrier protein (R04968, EC 2.3.1.179, 2.3.1.85). Catalysed by fatty acid synthase, animal type: fasn; 3-oxoacyl-[acyl-carrier-protein] synthase II: oxsm.
(26) 3-Oxohexadecanoyl-[acp] => (3R)-3-Hydroxypalmitoyl-[acyl-carrier protein]. (3R)-3-Hydroxypalmitoyl-[acyl-carrier protein] + NADP+ <=> 3-Oxohexadecanoyl-[acp] + NADPH + H+ (R04543, EC 2.3.1.85, 1.1.1.-). Catalysed by fatty acid synthase, animal type: fasn; carbonyl reductase 4 / 3-oxoacyl-[acyl-carrier protein] reductase beta subunit: cbr4.
(27) (3R)-3-Hydroxypalmitoyl-[acyl-carrier protein] => trans-Hexadec-2-enoyl-[acp]. (3R)-3-Hydroxypalmitoyl-[acyl-carrier protein] <=> trans-Hexadec-2-enoyl-[acp] + H2O (R04544, EC 2.3.1.85, 4.2.1.-). Catalysed by fatty acid synthase, animal type: fasn; 3-hydroxyacyl-thioester dehydratase, animal type: 134301680.
(28) trans-Hexadec-2-enoyl-[acp] => Hexadecanoyl-[acp]. Hexadecanoyl-[acp] + NADP+ <=> trans-Hexadec-2-enoyl-[acp] + NADPH + H+ (R04970, EC 2.3.1.85, 1.3.1.-). Catalysed by fatty acid synthase, animal type: fasn; mitochondrial enoyl-[acyl-carrier protein] reductase / trans-2-enoyl-CoA reductase: mecr, 134319829.

beta-Oxidation (module M00087, complete in this genome)
(1) Palmitoyl-CoA => trans-Hexadec-2-enoyl-CoA. Palmitoyl-CoA + FAD <=> trans-Hexadec-2-enoyl-CoA + FADH2 (R01279, EC 1.3.3.6, 1.3.8.7, 1.3.8.8, 1.3.8.9). Catalysed by acyl-CoA oxidase: acox3 (134312343), acox1 (134317127); acyl-CoA dehydrogenase: acadm (134334530); long-chain-acyl-CoA dehydrogenase: acadl (134322983); very long chain acyl-CoA dehydrogenase: acadvl (134312374).
(2) trans-Hexadec-2-enoyl-CoA <=> (S)-3-Hydroxyhexadecanoyl-CoA. (S)-3-Hydroxyhexadecanoyl-CoA <=> trans-Hexadec-2-enoyl-CoA + H2O (R04738, EC 4.2.1.17). Catalysed by enoyl-CoA hydratase: echs1 (134314286); enoyl-CoA hydratase / 3-hydroxyacyl-CoA dehydrogenase / 3,2-trans-enoyl-CoA isomerase: ehhadh (134324607); enoyl-CoA hydratase / long-chain 3-hydroxyacyl-CoA dehydrogenase: hadhaa (134319837), hadhab (134325601).
(3) (S)-3-Hydroxyhexadecanoyl-CoA <=> 3-Oxopalmitoyl-CoA. (S)-3-Hydroxyhexadecanoyl-CoA + NAD+ <=> 3-Oxopalmitoyl-CoA + NADH + H+ (R04737, EC 1.1.1.211, 1.1.1.35). Catalysed by 3-hydroxyacyl-CoA dehydrogenase: hadh (134314640); enoyl-CoA hydratase / 3-hydroxyacyl-CoA dehydrogenase / 3,2-trans-enoyl-CoA isomerase: ehhadh; enoyl-CoA hydratase / long-chain 3-hydroxyacyl-CoA dehydrogenase: hadhaa, hadhab.
(4) 3-Oxopalmitoyl-CoA <=> Tetradecanoyl-CoA + Acetyl-CoA. Tetradecanoyl-CoA + Acetyl-CoA <=> CoA + 3-Oxopalmitoyl-CoA (R03991, EC 2.3.1.16). Catalysed by acetyl-CoA acyltransferase 2: acaa2 (134317546); acetyl-CoA acyltransferase: hadhb (134319838); acetyl-CoA acyltransferase 1: acaa1 (134301255).
(5) Tetradecanoyl-CoA => trans-Tetradec-2-enoyl-CoA. Tetradecanoyl-CoA + FAD <=> trans-Tetradec-2-enoyl-CoA + FADH2 (R03990, EC 1.3.3.6, 1.3.8.7, 1.3.8.8, 1.3.8.9). Catalysed by acyl-CoA oxidase: acox3, acox1; acyl-CoA dehydrogenase: acadm; long-chain-acyl-CoA dehydrogenase: acadl; very long chain acyl-CoA dehydrogenase: acadvl.
(6) trans-Tetradec-2-enoyl-CoA <=> (S)-3-Hydroxytetradecanoyl-CoA. (S)-3-Hydroxytetradecanoyl-CoA <=> trans-Tetradec-2-enoyl-CoA + H2O (R04740, EC 4.2.1.17). Catalysed by enoyl-CoA hydratase: echs1; enoyl-CoA hydratase / 3-hydroxyacyl-CoA dehydrogenase / 3,2-trans-enoyl-CoA isomerase: ehhadh; enoyl-CoA hydratase / long-chain 3-hydroxyacyl-CoA dehydrogenase: hadhaa, hadhab.
(7) (S)-3-Hydroxytetradecanoyl-CoA <=> 3-Oxotetradecanoyl-CoA. (S)-3-Hydroxytetradecanoyl-CoA + NAD+ <=> 3-Oxotetradecanoyl-CoA + NADH (R04739, EC 1.1.1.211, 1.1.1.35). Catalysed by 3-hydroxyacyl-CoA dehydrogenase: hadh; enoyl-CoA hydratase / 3-hydroxyacyl-CoA dehydrogenase / 3,2-trans-enoyl-CoA isomerase: ehhadh; enoyl-CoA hydratase / long-chain 3-hydroxyacyl-CoA dehydrogenase: hadhaa, hadhab.
(8) 3-Oxotetradecanoyl-CoA <=> Lauroyl-CoA + Acetyl-CoA. Lauroyl-CoA + Acetyl-CoA <=> CoA + 3-Oxotetradecanoyl-CoA (R03858, EC 2.3.1.16). Catalysed by acetyl-CoA acyltransferase 2: acaa2; acetyl-CoA acyltransferase: hadhb; acetyl-CoA acyltransferase 1: acaa1.
(9) Lauroyl-CoA => 2-trans-Dodecenoyl-CoA. Lauroyl-CoA + FAD <=> 2-trans-Dodecenoyl-CoA + FADH2 (R03857, EC 1.3.3.6, 1.3.8.7, 1.3.8.8). Catalysed by acyl-CoA oxidase: acox3, acox1; acyl-CoA dehydrogenase: acadm; long-chain-acyl-CoA dehydrogenase: acadl.
(10) 2-trans-Dodecenoyl-CoA <=> (S)-3-Hydroxydodecanoyl-CoA. (S)-3-Hydroxydodecanoyl-CoA <=> 2-trans-Dodecenoyl-CoA + H2O (R04170, EC 4.2.1.17). Catalysed by enoyl-CoA hydratase: echs1; enoyl-CoA hydratase / 3-hydroxyacyl-CoA dehydrogenase / 3,2-trans-enoyl-CoA isomerase: ehhadh; enoyl-CoA hydratase / long-chain 3-hydroxyacyl-CoA dehydrogenase: hadhaa, hadhab.
(11) (S)-3-Hydroxydodecanoyl-CoA <=> 3-Oxododecanoyl-CoA. (S)-3-Hydroxydodecanoyl-CoA + NAD+ <=> 3-Oxododecanoyl-CoA + NADH + H+ (R04741, EC 1.1.1.211, 1.1.1.35). Catalysed by 3-hydroxyacyl-CoA dehydrogenase: hadh; enoyl-CoA hydratase / 3-hydroxyacyl-CoA dehydrogenase / 3,2-trans-enoyl-CoA isomerase: ehhadh; enoyl-CoA hydratase / long-chain 3-hydroxyacyl-CoA dehydrogenase: hadhaa, hadhab.
(12) 3-Oxododecanoyl-CoA <=> Decanoyl-CoA + Acetyl-CoA. Decanoyl-CoA + Acetyl-CoA <=> CoA + 3-Oxododecanoyl-CoA (R04742, EC 2.3.1.16). Catalysed by acetyl-CoA acyltransferase 2: acaa2; acetyl-CoA acyltransferase: hadhb; acetyl-CoA acyltransferase 1: acaa1.
(13) Decanoyl-CoA => trans-Dec-2-enoyl-CoA. Decanoyl-CoA + FAD <=> trans-Dec-2-enoyl-CoA + FADH2 (R04754, EC 1.3.3.6, 1.3.8.7, 1.3.8.8). Catalysed by acyl-CoA oxidase: acox3, acox1; acyl-CoA dehydrogenase: acadm; long-chain-acyl-CoA dehydrogenase: acadl.
(14) trans-Dec-2-enoyl-CoA <=> (S)-Hydroxydecanoyl-CoA. (S)-Hydroxydecanoyl-CoA <=> trans-Dec-2-enoyl-CoA + H2O (R04744, EC 4.2.1.17). Catalysed by enoyl-CoA hydratase: echs1; enoyl-CoA hydratase / 3-hydroxyacyl-CoA dehydrogenase / 3,2-trans-enoyl-CoA isomerase: ehhadh; enoyl-CoA hydratase / long-chain 3-hydroxyacyl-CoA dehydrogenase: hadhaa, hadhab.
(15) (S)-Hydroxydecanoyl-CoA <=> 3-Oxodecanoyl-CoA. (S)-Hydroxydecanoyl-CoA + NAD+ <=> 3-Oxodecanoyl-CoA + NADH + H+ (R04743, EC 1.1.1.211, 1.1.1.35). Catalysed by 3-hydroxyacyl-CoA dehydrogenase: hadh; enoyl-CoA hydratase / 3-hydroxyacyl-CoA dehydrogenase / 3,2-trans-enoyl-CoA isomerase: ehhadh; enoyl-CoA hydratase / long-chain 3-hydroxyacyl-CoA dehydrogenase: hadhaa, hadhab.
(16) 3-Oxodecanoyl-CoA <=> Octanoyl-CoA + Acetyl-CoA. Octanoyl-CoA + Acetyl-CoA <=> CoA + 3-Oxodecanoyl-CoA (R03778, EC 2.3.1.16). Catalysed by acetyl-CoA acyltransferase 2: acaa2; acetyl-CoA acyltransferase: hadhb; acetyl-CoA acyltransferase 1: acaa1.
(17) Octanoyl-CoA => trans-Oct-2-enoyl-CoA. Octanoyl-CoA + FAD <=> trans-Oct-2-enoyl-CoA + FADH2 (R03777, EC 1.3.3.6, 1.3.8.7, 1.3.8.8). Catalysed by acyl-CoA oxidase: acox3, acox1; acyl-CoA dehydrogenase: acadm; long-chain-acyl-CoA dehydrogenase: acadl.
(18) trans-Oct-2-enoyl-CoA <=> (S)-3-Hydroxyoctanoyl-CoA. (S)-3-Hydroxyoctanoyl-CoA <=> trans-Oct-2-enoyl-CoA + H2O (R04746, EC 4.2.1.17). Catalysed by enoyl-CoA hydratase: echs1; enoyl-CoA hydratase / 3-hydroxyacyl-CoA dehydrogenase / 3,2-trans-enoyl-CoA isomerase: ehhadh; enoyl-CoA hydratase / long-chain 3-hydroxyacyl-CoA dehydrogenase: hadhaa, hadhab.
(19) (S)-3-Hydroxyoctanoyl-CoA <=> 3-Oxooctanoyl-CoA. (S)-3-Hydroxyoctanoyl-CoA + NAD+ <=> 3-Oxooctanoyl-CoA + NADH + H+ (R04745, EC 1.1.1.211, 1.1.1.35). Catalysed by 3-hydroxyacyl-CoA dehydrogenase: hadh; enoyl-CoA hydratase / 3-hydroxyacyl-CoA dehydrogenase / 3,2-trans-enoyl-CoA isomerase: ehhadh; enoyl-CoA hydratase / long-chain 3-hydroxyacyl-CoA dehydrogenase: hadhaa, hadhab.
(20) 3-Oxooctanoyl-CoA <=> Hexanoyl-CoA + Acetyl-CoA. Hexanoyl-CoA + Acetyl-CoA <=> CoA + 3-Oxooctanoyl-CoA (R04747, EC 2.3.1.16). Catalysed by acetyl-CoA acyltransferase 2: acaa2; acetyl-CoA acyltransferase: hadhb; acetyl-CoA acyltransferase 1: acaa1.
(21) Hexanoyl-CoA => trans-Hex-2-enoyl-CoA. Hexanoyl-CoA + FAD <=> trans-Hex-2-enoyl-CoA + FADH2 (R04751, EC 1.3.3.6, 1.3.8.1, 1.3.8.5, 1.3.8.7, 1.3.8.8). Catalysed by acyl-CoA oxidase: acox3, acox1; butyryl-CoA dehydrogenase: acads (134332653); acyl-CoA dehydrogenase: acadm; long-chain-acyl-CoA dehydrogenase: acadl; short-chain 2-methylacyl-CoA dehydrogenase: acadsb (134321696).
(22) trans-Hex-2-enoyl-CoA <=> (S)-Hydroxyhexanoyl-CoA. (S)-Hydroxyhexanoyl-CoA <=> trans-Hex-2-enoyl-CoA + H2O (R04749, EC 4.2.1.17). Catalysed by enoyl-CoA hydratase: echs1; enoyl-CoA hydratase / 3-hydroxyacyl-CoA dehydrogenase / 3,2-trans-enoyl-CoA isomerase: ehhadh; enoyl-CoA hydratase / long-chain 3-hydroxyacyl-CoA dehydrogenase: hadhaa, hadhab.
